412418.11 (emmamglass/PATHGENN): Peptidoglycan biosynthesis
Organism: Borrelia recurrentis A1
6 reactions and 8 genes.
The model file names no subsystems; reactions are grouped by the subsystem or pathway that their identifiers have in BiGG, VMH, KEGG or MetaCyc, so a group may be only a fragment of its pathway.
The model names genes by KEGG entries, such as bdu:BDU_261. These are probably homologs, not this organism's own genes.

reaction | equation | compartment | EC | gene rule | PMID
Undecaprenyl-diphosphate phosphohydrolase | Bactoprenyl diphosphate + H2O → Phosphate + Undecaprenylphosphate + 2 H+ | cytosol | 3.6.1.27 | bdu:BDU_261 or bre:BRE_265 | -
Udpmurac(Oyl-L-Ala-D-Gamma-Glu-L-Lys-D-Ala-D-Ala):Undecaprenyl-Phosphate Phospho-N-Acetylmuramoyl-Pentapeptide-Transferase | UDPMurAc(oyl-L-Ala-D-gamma-Glu-L-Lys-D-Ala-D-Ala) + Undecaprenylphosphate ⇌ MurAc(oyl-L-Ala-D-gamma-Glu-L-Lys-D-Ala-D-Ala)-diphospho- undecaprenol + UMP | cytosol | 2.7.8.13 | bre:BRE_310 | -
Udp-N-Acetylmuramoyl-L-Alanyl-Gamma-D-Glutamyl-Meso-2,6-Diaminopimeloyl-D-Alanyl-D-Alanine:Undecaprenyl-Phosphate Phospho-N-Acetylmuramoyl-Pentapeptide-Transferase | Undecaprenylphosphate + UDP-N-acetylmuramoyl-L-alanyl-D-glutamyl-6-carboxy-L-lysyl-D-alanyl- D-alanine ⇌ UMP + Undecaprenyl-diphospho-N-acetylmuramoyl-L-alanyl-D-glutamyl-meso-2-6-diaminopimeloyl-D-alanyl-D-alanine | cytosol | 2.7.8.13 | bre:BRE_310 | -
Udp-N-Acetyl-D-Glucosamine:Undecaprenyl-Diphospho-N-Acetylmuramoyl-L-Alanyl-Gamma-D-Glutamyl-Meso-2,6-Diaminopimeloyl-D-Alanyl-D-Alanine 4-Beta-N-Acetylglucosaminlytransferase | Undecaprenyl-diphospho-N-acetylmuramoyl-L-alanyl-D-glutamyl-meso-2-6-diaminopimeloyl-D-alanyl-D-alanine + UDP-N-acetylglucosamine ⇌ Undecaprenyl-diphospho-N-acetylmuramoyl--N-acetylglucosamine-L-ala-D-glu-meso-2-6-diaminopimeloyl-D-ala-D-ala + UDP | cytosol | 2.4.1.227 | bre:BRE_774 | -
Udp-N-Acetyl-D-Glucosamine:N-Acetyl-Alpha-D-Muramyl(Oyl-L-Ala-Gamma-D-Glu-L-Lys-D-Ala-D-Ala)-Diphosphoundecaprenol 4-Beta-N-Acetylglucosaminlytransferase | MurAc(oyl-L-Ala-D-gamma-Glu-L-Lys-D-Ala-D-Ala)-diphospho- undecaprenol + UDP-N-acetylglucosamine ⇌ Undecaprenyl-diphospho-N-acetylmuramoyl-(N-acetylglucosamine)-L-alanyl-gamma-D-glutamyl-L-lysyl-D-alanyl-D-alanine + UDP | cytosol | 2.4.1.227 | bre:BRE_774 | -
Udp-N-Acetylmuramoyl-L-Alanyl-D-Glutamyl-L-Lysine:Alanyl-D-Alanine Ligase (Adp-Forming) | UDP-N-acetylmuramoyl-L-alanyl-D-glutamyl-L-lysine + ATP + Ala-Ala ⇌ UDP-N-acetylmuramoyl-L-alanyl-D-glutamyl-L-lysyl-D-alanyl-D-alanine + ADP + Phosphate + H+ | cytosol | 6.3.2.10 | slac:SKTS_14590 or hmo:HM1_1592 or halk:CUU95_12670 or bre:BRE_311 | -

Genes: bdu:BDU_261, bre:BRE_265, slac:SKTS_14590, hmo:HM1_1592, halk:CUU95_12670, bre:BRE_311, bre:BRE_774, bre:BRE_310